A KEGG organism pathway
Organism: Borreliella mayonii (Prokaryotes > Bacteria > Spirochaetota > Borreliella)
Derived from the reference map by orthology, which does not show that the pathway is active here.

## Reaction sequence 1
Step 1: Glycerone phosphate <=> D-Glyceraldehyde 3-phosphate. D-Glyceraldehyde 3-phosphate <=> Glycerone phosphate (R01015, EC 5.3.1.1). Catalysed by triosephosphate isomerase (TIM): A7X70_00275.
Step 2: D-Glyceraldehyde 3-phosphate <=> 3-Phospho-D-glyceroyl phosphate. D-Glyceraldehyde 3-phosphate + Orthophosphate + NAD+ <=> 3-Phospho-D-glyceroyl phosphate + NADH + H+ (R01061, EC 1.2.1.12). Catalysed by glyceraldehyde 3-phosphate dehydrogenase (phosphorylating): A7X70_00285.
Step 3: 3-Phospho-D-glyceroyl phosphate <=> 3-Phospho-D-glycerate. ATP + 3-Phospho-D-glycerate <=> ADP + 3-Phospho-D-glyceroyl phosphate (R01512, EC 2.7.2.3). Catalysed by phosphoglycerate kinase: pgk (A7X70_00280).
Step 4: 3-Phospho-D-glycerate <=> 2-Phospho-D-glycerate. 2-Phospho-D-glycerate <=> 3-Phospho-D-glycerate (R01518, EC 5.4.2.11). Catalysed by 2,3-bisphosphoglycerate-dependent phosphoglycerate mutase: gpmA (A7X70_03315).
Step 5: 2-Phospho-D-glycerate <=> Phosphoenolpyruvate. 2-Phospho-D-glycerate <=> Phosphoenolpyruvate + H2O (R00658, EC 4.2.1.11). Catalysed by enolase 1/2/3: A7X70_01660.
Step 6: Phosphoenolpyruvate => Pyruvate. ATP + Pyruvate <=> ADP + Phosphoenolpyruvate (R00200, EC 2.7.1.40). Catalysed by pyruvate kinase: A7X70_01715.

## Reaction sequence 2 (genes listed for only part of it)
Step 1: L-Methionine => S-Adenosyl-L-methionine. Orthophosphate + Diphosphate + S-Adenosyl-L-methionine <=> ATP + L-Methionine + H2O (R00177, EC 2.5.1.6). Catalysed by S-adenosylmethionine synthetase: A7X70_01845.
Step 2: S-Adenosyl-L-methionine => S-Adenosyl-L-homocysteine. Reaction R10404. No gene is listed for this step.
Step 3: S-Adenosyl-L-homocysteine => S-Ribosyl-L-homocysteine. S-Adenosyl-L-homocysteine + H2O <=> S-Ribosyl-L-homocysteine + Adenine (R00194, EC 3.2.2.9). Catalysed by adenosylhomocysteine nucleosidase: A7X70_01840, A7X70_02935, A7X70_05765.
Step 4: S-Ribosyl-L-homocysteine => L-Homocysteine. S-Ribosyl-L-homocysteine <=> (S)-4,5-Dihydroxypentane-2,3-dione + L-Homocysteine (R01291, EC 4.4.1.21). Catalysed by S-ribosylhomocysteine lyase: A7X70_01850.
Step 5: L-Homocysteine => L-Cystathionine. Reaction R10305. No gene is listed for this step.
Step 6: L-Cystathionine => L-Cysteine. Reaction R01001. No gene is listed for this step.

## Reaction sequence 3 (genes listed for only part of it)
Step 1: D-Ribulose 5-phosphate + Formaldehyde <=> D-arabino-Hex-3-ulose 6-phosphate. Reaction R05338. No gene is listed for this step.
Step 2: D-arabino-Hex-3-ulose 6-phosphate <=> D-Fructose 6-phosphate. Reaction R05339. No gene is listed for this step.
Step 3: D-Fructose 6-phosphate <=> D-Fructose 1,6-bisphosphate. ATP + D-Fructose 6-phosphate <=> ADP + D-Fructose 1,6-bisphosphate (R00756, EC 2.7.1.11). Catalysed by 6-phosphofructokinase 1: A7X70_03665.
Step 4: D-Fructose 1,6-bisphosphate <=> D-Glyceraldehyde 3-phosphate. D-Fructose 1,6-bisphosphate <=> Glycerone phosphate + D-Glyceraldehyde 3-phosphate (R01068, EC 4.1.2.13). Catalysed by fructose-bisphosphate aldolase, class II: A7X70_02210.

## Further reactions
  Carbamoyl phosphate + L-Ornithine => L-Citrulline. Carbamoyl phosphate + L-Ornithine <=> Orthophosphate + L-Citrulline (R01398, EC 2.1.3.3). Catalysed by ornithine carbamoyltransferase: A7X70_04245.
  D-Ribulose 5-phosphate <=> D-Ribose 5-phosphate. D-Ribose 5-phosphate <=> D-Ribulose 5-phosphate (R01056, EC 5.3.1.6). Catalysed by ribose 5-phosphate isomerase A: A7X70_03310.
  D-Ribose 5-phosphate => 5-Phospho-alpha-D-ribose 1-diphosphate. ATP + D-Ribose 5-phosphate <=> AMP + 5-Phospho-alpha-D-ribose 1-diphosphate (R01049, EC 2.7.6.1). Catalysed by ribose-phosphate pyrophosphokinase: A7X70_02710.
  Glycine <=> L-Serine. 5,10-Methylenetetrahydrofolate + Glycine + H2O <=> Tetrahydrofolate + L-Serine (R00945, EC 2.1.2.1). Catalysed by glycine hydroxymethyltransferase: glyA (A7X70_03000).

The pathway described above: Biosynthesis of amino acids - Borreliella mayonii
KEGG pathway bmay01230
Class: Pathway map

This map presents a modular architecture of the biosynthesis pathways of twenty amino acids, which may be viewed as consisting of the core part and its extensions. The core part is the KEGG module for conversion of three-carbon compounds from glyceraldehyde-3P to pyruvate, together with the pathways around serine and glycine. This KEGG module is the most conserved one in the KEGG MODULE database and is found in almost all the completely sequenced genomes. The extensions are the pathways containing the reaction modules RM001, RM033, RM032, and RM002 for biosynthesis of branched-chain amino acids (left) and basic amino acids (bottom), and the pathways for biosynthesis of histidine and aromatic amino acids (top right). It is interesting to note that the so-called essential amino acids that cannot be synthesized in human and other organisms generally appear in these extensions. Furthermore, the bottom extension of basic amino acids appears to be most divergent containing multiple pathways for lysine biosynthesis and multiple gene sets for arginine biosynthesis.

## Modules complete in this genome
  Glycolysis, core module involving three-carbon compounds (M00002)
  PRPP biosynthesis, ribose-5P => PRPP (M00005)
